glucose and glucose-1-phosphate degradation in Isoalcanivorax pacificus
Subsystem of Alcanivorax-pacificus (paromita98/RECONSTRUCTION-OF-GENOME-SCALE-METABOLIC-MODEL), a genome-scale metabolic model of Isoalcanivorax pacificus. It holds 16 reactions.

1. ATP:D-glucose 6-phosphotransferase, EC 2.7.1.1, 2.7.1.2
   ATP + D-Glucose -> H+ + ADP + D-glucose-6-phosphate  (cytosol)

2. alpha-D-Glucose 1-phosphate 1,6-phosphomutase, EC 5.4.2.2, 2.7.5.1
   Glucose-1-phosphate <-> D-glucose-6-phosphate  (cytosol)

3. D-Ribose 1,5-phosphomutase, EC 5.4.2.2, 2.7.5.1
   Ribose 1-phosphate <-> ribose-5-phosphate  (cytosol)

4. ATP:beta-D-glucose 6-phosphotransferase, EC 2.7.1.1, 2.7.1.2
   ATP + beta-D-Glucose -> H+ + ADP + beta-D-Glucose 6-phosphate  (cytosol)

5. alpha-D-glucose 1,6-phosphomutase, EC 5.4.2.2, 2.7.5.1
   Glucose-1-phosphate <-> beta-D-Glucose 6-phosphate  (cytosol)

6. L-Arabinono-1,5-lactone lactonohydrolase, EC 3.1.1.17
   H2O + L-Arabinono-1,5-lactone -> H+ + L-Arabinonate  (cytosol)

7. L-Gulono-1,4-lactone lactonohydrolase, EC 3.1.1.17
   H2O + L-Gulonolactone <-> H+ + Gulonate  (cytosol)

8. alpha-D-Hexose 1-phosphate 1,6-phosphomutase, EC 5.4.2.2, 2.7.5.1
   alpha-D-Hexose 1-phosphate <-> alpha-D-Hexose 6-phosphate  (cytosol)

9. epsilon-Caprolactone lactonohydrolase, EC 3.1.1.17
   H2O + 2-Oxepanone -> H+ + 6-Hydroxyhexanoate  (cytosol)

10. L-Dehydroascorbate lactonohydrolase, EC 3.1.1.17
   H2O + Dehydroascorbate -> 2,3-Dioxo-L-gulonate  (cytosol)

11. D-glucose:ubiquinone oxidoreductase, EC 1.1.5.2
   D-Glucose + Q -> Gluconolactone + QH2  (cytosol)

12. D-Glucono-1,5-lactone lactonohydrolase, EC 3.1.1.17
   H2O + Gluconolactone -> H+ + GLCN  (cytosol)

13. D-Ribose 1,5-phosphomutase, EC 5.4.2.2, 2.7.5.1
   Ribose 1-phosphate <-> alpha-D-Ribose 5-phosphate  (cytosol)

14. ATP:alpha-D-glucose 6-phosphotransferase, EC 2.7.1.1, 2.7.1.2
   ATP + ALPHA-D-GLUCOSE -> H+ + ADP + 6-O-phosphonato-alpha-D-glucopyranose  (cytosol)

15. D-glucose:ubiquinone oxidoreductase, EC 1.1.5.2
   beta-D-Glucose + Q -> Gluconolactone + QH2  (cytosol)

16. D-glucose:ubiquinone oxidoreductase, EC 1.1.5.2
   Q + ALPHA-D-GLUCOSE -> Gluconolactone + QH2  (cytosol)